Citrate cycle (TCA cycle) in an organism or community that the file does not name
Subsystem of BIN_10_SEED_model (celawson87/reverseEcology), a genome-scale metabolic model of an organism or community that the file does not name. It holds 8 reactions and 6 genes.
The model file names no subsystems; reactions are grouped by the subsystem or pathway that their identifiers have in BiGG, VMH, KEGG or MetaCyc, so a group may be only a fragment of its pathway.

1. Isocitrate:NADP+ oxidoreductase (decarboxylating) (rxn01387_c0), EC 1.1.1.42
   NADP + Isocitrate ⇌ H+ + Oxalosuccinate + NADPH  (cytosol_0)
   Genes: kb|g.261665.CDS.487

2. Oxalosuccinate:NADP+ oxidoreductase (decarboxylating) (rxn00199_c0), EC 1.1.1.42
   H+ + Oxalosuccinate → CO2 + 2-Oxoglutarate  (cytosol_0)
   Genes: kb|g.261665.CDS.487

3. 2-Oxoglutarate:Thiamin diphosphate 2-oxidoreductase(decarboxylating (rxn00441_c0), EC 1.2.4.2
   H+ + 2-Oxoglutarate + TPP → 3-Carboxy-1-hydroxypropyl-ThPP + CO2  (cytosol_0)
   Genes: kb|g.261665.CDS.451

4. 3-Carboxy-1-hydroxypropyl-ThPP:lipoamde (rxn02376_c0), EC 1.2.4.2
   Lipoamide + 3-Carboxy-1-hydroxypropyl-ThPP ⇌ S-Succinyldihydrolipoamide + TPP  (cytosol_0)
   Genes: kb|g.261665.CDS.451

5. succinyl-CoA:enzyme N6-(dihydrolipoyl)lysine S-succinyltransferase (rxn01872_c0), EC 2.3.1.61
   Dihydrolipoamide + Succinyl-CoA ⇌ S-Succinyldihydrolipoamide + CoA  (cytosol_0)
   Genes: kb|g.261665.CDS.451

6. (S)-malate:NAD+ oxidoreductase (rxn00248_c0), EC 1.1.1.37
   L-Malate + NAD ⇌ H+ + Oxaloacetate + NADH  (cytosol_0)
   Genes: kb|g.261665.CDS.488

7. (S)-Malate hydro-lyase (rxn00799_c0), EC 4.2.1.2
   L-Malate ⇌ H2O + Fumarate  (cytosol_0)
   Genes: kb|g.261665.CDS.360

8. Succinate:CoA ligase (ADP-forming) (rxn00285_c0), EC 6.2.1.4
   Succinate + ATP + CoA ⇌ Succinyl-CoA + Phosphate + ADP  (cytosol_0)
   Genes: kb|g.261665.CDS.493 and kb|g.261665.CDS.492